One subsystem of AGORA2 Erysipelotrichaceae nov ERR171269, a genome-scale metabolic model of Erysipelotrichaceae nov ERR171269, version 2.01: 11 reactions and 8 genes.

1. 4-amino-4-deoxychorismate synthase, EC 2.6.1.85
   chorismate + L-glutamine → 4-amino-4-deoxychorismate + L-glutamate  (cytosol)
   Genes: ERR171269.contigs.RAST.CDS.3596 or ERR171269.contigs.RAST.CDS.3596
   MetaNetX MNXR30623

2. dihydrofolate synthase, EC 6.3.2.12
   ATP + Dihydropteroate + L-glutamate → ADP + 7,8-Dihydrofolate + H+ + phosphate  (cytosol)
   Genes: ERR171269.contigs.RAST.CDS.1724 and ERR171269.contigs.RAST.CDS.1724
   MetaNetX MNXR32670

3. dihydrofolate reductase, EC 1.5.1.3
   7,8-Dihydrofolate + NADP+ ⇌ Folate + NADPH  (cytosol)
   Genes: ERR171269.contigs.RAST.CDS.568 or ERR171269.contigs.RAST.CDS.4020
   MetaNetX MNXR2269

4. Dihydrofolate Reductase, EC 1.5.1.3
   7,8-Dihydrofolate + H+ + NADPH ⇌ NADP+ + 5,6,7,8-Tetrahydrofolate  (cytosol)
   Genes: ERR171269.contigs.RAST.CDS.568 or ERR171269.contigs.RAST.CDS.4020
   Rhea 15012; KEGG R00939; MetaNetX MNXR97401

5. TetrahydrofolateL-glutamate gamma-ligase (ADP-forming), EC 6.3.2.17
   ATP + L-glutamate + 5,6,7,8-Tetrahydrofolate → ADP + H+ + phosphate + Tetrahydrofolyl-[Glu](2)  (cytosol)
   Genes: ERR171269.contigs.RAST.CDS.1724 and ERR171269.contigs.RAST.CDS.1724
   MetaNetX MNXR82872

6. Formate-Tetrahydrofolate Ligase, EC 6.3.2.17
   ATP + Formate + 5,6,7,8-Tetrahydrofolate → 10-Formyltetrahydrofolate + ADP + phosphate  (cytosol)
   Genes: ERR171269.contigs.RAST.CDS.2175
   MetaNetX MNXR2319

7. Folylpolyglutamate Synthetase (10Fthf), EC 6.3.2.17
   10-Formyltetrahydrofolate + ATP + 4 L-glutamate → 10-formyltetrahydrofolate-[Glu](5) + ADP + 3 H2O + H+ + phosphate  (cytosol)
   Genes: ERR171269.contigs.RAST.CDS.1724 and ERR171269.contigs.RAST.CDS.1724
   MetaNetX MNXR81305

8. Methenyltetrahydrofolate Cyclohydrolase, EC 3.5.4.9
   H2O + 5,10-Methenyltetrahydrofolate ⇌ 10-Formyltetrahydrofolate + H+  (cytosol)
   Genes: ERR171269.contigs.RAST.CDS.2175 or (ERR171269.contigs.RAST.CDS.3225 and ERR171269.contigs.RAST.CDS.3225)
   Rhea 23703; KEGG R01655; MetaNetX MNXR101748

9. 5-Formethyltetrahydrofolate Cyclo-Ligase, EC 6.3.3.2
   5-formyltetrahydrofolate(2-) + ATP → ADP + 5,10-Methenyltetrahydrofolate + phosphate  (cytosol)
   Genes: ERR171269.contigs.RAST.CDS.1393
   Rhea 10491; KEGG R02301; MetaNetX MNXR99668

10. Methylenetetrahydrofolate Dehydrogenase (NADP), EC 1.5.1.5
   5,10-Methylenetetrahydrofolate + NADP+ ⇌ 5,10-Methenyltetrahydrofolate + NADPH  (cytosol)
   Genes: ERR171269.contigs.RAST.CDS.3225 and ERR171269.contigs.RAST.CDS.3225
   Rhea 22815; KEGG R01220; MetaNetX MNXR101749

11. methylenetetrahydrofolate reductase NADPH2, EC 1.5.1.20
   5-Methyltetrahydrofolate + NADP+ ⇌ 2 H+ + 5,10-Methylenetetrahydrofolate + NADPH  (cytosol)
   Genes: ERR171269.contigs.RAST.CDS.197
   MetaNetX MNXR3645

Subsystem: Folate metabolism